Arginine biosynthesis - Metallosphaera sedula MJ1HA
KEGG pathway memj00220
Organism: Metallosphaera sedula MJ1HA (Prokaryotes > Archaea > Thermoproteota > Metallosphaera)
The steps and any description are KEGG's general ones. This genome's genes are matched to them by orthology.
Class: Metabolism > Amino acid metabolism

Ornithine biosynthesis, mediated by LysW, glutamate => ornithine (module M00763, complete in this genome):
Step 1: L-Glutamate => LysW-L-glutamate. L-Glutamate + alpha-Aminoadipate carrier protein LysW + ATP <=> LysW-L-glutamate + ADP + Orthophosphate (R10929, EC 6.3.2.60). Catalysed by glutamate---[amino group carrier protein] ligase: MJ1HA_2259.
Step 2: LysW-L-glutamate => LysW-L-glutamyl 5-phosphate. LysW-L-glutamate + ATP <=> LysW-L-glutamyl 5-phosphate + ADP (R10930, EC 2.7.2.19). Catalysed by [amino group carrier protein]-L-2-aminoadipate/L-glutamate 6-kinase: MJ1HA_0244.
Step 3: LysW-L-glutamyl 5-phosphate => LysW-L-glutamate 5-semialdehyde. LysW-L-glutamyl 5-phosphate + NADPH + H+ <=> LysW-L-glutamate 5-semialdehyde + NADP+ + Orthophosphate (R10931, EC 1.2.1.106). Catalysed by [amino group carrier protein]-6-phospho-L-2-aminoadipate/5-phospho-L-glutamate reductase: MJ1HA_0243.
Step 4: LysW-L-glutamate 5-semialdehyde => LysW-L-ornithine. LysW-L-glutamate 5-semialdehyde + L-Glutamate <=> LysW-L-ornithine + 2-Oxoglutarate (R10932, EC 2.6.1.-). Catalysed by [amino-group carrier protein]-gamma-(L-lysyl/L-ornithyl)-L-glutamate aminotransferase: MJ1HA_0248.
Step 5: LysW-L-ornithine => L-Ornithine. LysW-L-ornithine + H2O <=> L-Ornithine + alpha-Aminoadipate carrier protein LysW (R10933, EC 3.5.1.132). Catalysed by [amino group carrier protein]-lysine/ornithine hydrolase: MJ1HA_0249.

Arginine biosynthesis, ornithine => arginine (module M00844, complete in this genome):
Step 1: Carbamoyl phosphate + L-Ornithine => L-Citrulline. Carbamoyl phosphate + L-Ornithine <=> Orthophosphate + L-Citrulline (R01398, EC 2.1.3.3). Catalysed by ornithine carbamoyltransferase: MJ1HA_1937.
Step 2: L-Citrulline + L-Aspartate => N-(L-Arginino)succinate. ATP + L-Citrulline + L-Aspartate <=> AMP + Diphosphate + N-(L-Arginino)succinate (R01954, EC 6.3.4.5). Catalysed by argininosuccinate synthase: MJ1HA_2255.
Step 3: N-(L-Arginino)succinate => L-Arginine + Fumarate. N-(L-Arginino)succinate <=> Fumarate + L-Arginine (R01086, EC 4.3.2.1). Catalysed by argininosuccinate lyase: MJ1HA_2256.

Ornithine-ammonia cycle (module M00978, partly present):
Step 1: Ammonia => L-Glutamine. ATP + L-Glutamate + Ammonia <=> ADP + Orthophosphate + L-Glutamine (R00253, EC 6.3.1.2). Catalysed by glutamine synthetase: MJ1HA_0710, MJ1HA_1837.
Step 2: L-Glutamine => Carbamoyl phosphate. 2 ATP + L-Glutamine + HCO3- + H2O <=> 2 ADP + Orthophosphate + L-Glutamate + Carbamoyl phosphate (R00575, EC 6.3.5.5). Catalysed by carbamoyl-phosphate synthase large subunit: MJ1HA_2258; carbamoyl-phosphate synthase small subunit: MJ1HA_2257.
Step 3: Carbamoyl phosphate => L-Citrulline. Reaction R01398 (MJ1HA_1937), as in step 1 of module M00844.
Step 4: L-Citrulline => N-(L-Arginino)succinate. Reaction R01954 (MJ1HA_2255), as in step 2 of module M00844.
Step 5: N-(L-Arginino)succinate => L-Arginine. Reaction R01086 (MJ1HA_2256), as in step 3 of module M00844.
Step 6: L-Arginine => CO2 + Ammonia. Reaction R13308. No gene is listed for this step.

Further reactions:
  L-Glutamate <=> Ammonia. L-Glutamate + NAD+ + H2O <=> 2-Oxoglutarate + Ammonia + NADH + H+ (R00243, EC 1.4.1.3). Catalysed by glutamate dehydrogenase (NAD(P)+): MJ1HA_2345.
  L-Glutamate <=> Ammonia. L-Glutamate + NADP+ + H2O <=> 2-Oxoglutarate + Ammonia + NADPH + H+ (R00248, EC 1.4.1.3). Catalysed by glutamate dehydrogenase (NAD(P)+): MJ1HA_2345.
  L-Arginine <=> L-Citrulline. L-Arginine + H2O <=> L-Citrulline + Ammonia (R00552, EC 3.5.3.6). Catalysed by arginine deiminase: MJ1HA_0994.
  L-Glutamine => Ammonia. L-Glutamine + H2O <=> L-Glutamate + Ammonia (R00256, EC 3.5.1.2, 6.3.5.5). Catalysed by carbamoyl-phosphate synthase large subunit: MJ1HA_2258; carbamoyl-phosphate synthase small subunit: MJ1HA_2257; phosphoribosylformylglycinamidine synthase subunit PurQ / glutaminase: MJ1HA_2247.
  Urea => Ammonia + HCO3-. Urea + 2 H2O <=> HCO3- + 2 Ammonia (R13420, EC 3.5.1.5). Catalysed by urease subunit alpha: MJ1HA_1007; urease subunit gamma/beta: MJ1HA_1008.
  2-Oxoglutarate => L-Glutamate. L-Aspartate + 2-Oxoglutarate <=> Oxaloacetate + L-Glutamate (R00355, EC 2.6.1.1). Catalysed by aspartate aminotransferase: MJ1HA_1917.

Other genes on the map:
  MJ1HA_0246: alpha-aminoadipate/glutamate carrier protein LysW [K05826]

Modules complete in this genome:
  Ornithine biosynthesis, mediated by LysW, glutamate => ornithine (M00763)
  Arginine biosynthesis, ornithine => arginine (M00844)
